Vitamin B6 metabolism in an organism or community that the file does not name
Subsystem of P. vulgatus H1 (complicatedZ/CGP), a genome-scale metabolic model of an organism or community that the file does not name. It holds 8 reactions and 6 genes.
The model file names no subsystems; reactions are grouped by the subsystem or pathway that their identifiers have in BiGG, VMH, KEGG or MetaCyc, so a group may be only a fragment of its pathway.

- 1-deoxy-D-xylulose5-phosphate + 3-Amino-2-oxopropyl phosphate => 2 H2O + Phosphate + H+ + Pyridoxine phosphate in the cytosol. pyridoxine 5'-phosphate synthase (EC 2.6.99.2), encoded by LICJLMOO_02517.
- NAD + 4-(Phosphonooxy)-threonine <=> NADH + H+ + 2-Amino-3-oxo-4-phosphonooxybutyrate in the cytosol. NAD-dependent threonine 4-phosphate dehydrogenase (EC 1.1.1.262), encoded by LICJLMOO_01743.
- NAD + 4-Phosphoerythronate <=> NADH + H+ + 2-Oxo-3-hydroxy-4-phosphobutanoate in the cytosol. 4-phospho-D-erythronate:NAD+ 2-oxidoreductase (EC 1.1.1.290), encoded by LICJLMOO_00787.
- 2-Oxoglutarate + 4-(Phosphonooxy)-threonine <=> L-Glutamate + 2-Oxo-3-hydroxy-4-phosphobutanoate in the cytosol. O-Phospho-4-hydroxy-L-threonine:2-oxoglutarate aminotransferase (EC 2.6.1.52), encoded by LICJLMOO_02797.
- ATP + Pyridoxal => ADP + Pyridoxal phosphate + H+ in the cytosol. ATP:pyridoxal 5'-phosphotransferase (EC 2.7.1.35), encoded by LICJLMOO_00917.
- H2O + 4-(Phosphonooxy)-threonine => Phosphate + 4-Hydroxy-L-threonine in the cytosol. O-Phospho-4-hydroxy-L-threonine phospho-lyase (adding water) (EC 4.2.3.1), encoded by LICJLMOO_03338.
- ATP + Pyridoxol => ADP + H+ + Pyridoxine phosphate in the cytosol. ATP:pyridoxine 5'-phosphotransferase (EC 2.7.1.-, 2.7.1.35), encoded by LICJLMOO_00917.
- ATP + PM => ADP + H+ + Pyridoxamine phosphate in the cytosol. ATP:pyridoxal 5'-phosphotransferase (EC 2.7.1.35), encoded by LICJLMOO_00917.